Metabolic pathways - Leptospira gorisiae (part 1 of 3)
KEGG pathway lgor01100
Organism: Leptospira gorisiae (Prokaryotes > Bacteria > Spirochaetota > Leptospira)
Genes are placed on KEGG's reference pathway by orthology. The organism may not use every step.
Only part of this genome's gene assignments is listed here.
Class: Pathway map

[Valine/isoleucine biosynthesis, pyruvate => valine / 2-oxobutanoate => isoleucine (module M00019, complete in this genome)]
(1) Pyruvate <=> (S)-2-Acetolactate. (S)-2-Acetolactate + CO2 <=> 2 Pyruvate (R00226, EC 2.2.1.6). Catalysed by acetolactate synthase I/II/III large subunit: ilvB (AB3N59_04255), ilvB (AB3N59_10975); acetolactate synthase I/III small subunit: ilvN (AB3N59_10970).
(2) (S)-2-Acetolactate <=> 3-Hydroxy-3-methyl-2-oxobutanoic acid (R05071, EC 1.1.1.86). Catalysed by ketol-acid reductoisomerase: ilvC (AB3N59_17690).
(3) 3-Hydroxy-3-methyl-2-oxobutanoic acid => (R)-2,3-Dihydroxy-3-methylbutanoate. (R)-2,3-Dihydroxy-3-methylbutanoate + NADP+ <=> 3-Hydroxy-3-methyl-2-oxobutanoic acid + NADPH + H+ (R04440, EC 1.1.1.86). Catalysed by ketol-acid reductoisomerase: ilvC.
* Alternative to steps 2-3: (S)-2-Acetolactate => (R)-2,3-Dihydroxy-3-methylbutanoate. (R)-2,3-Dihydroxy-3-methylbutanoate + NADP+ <=> (S)-2-Acetolactate + NADPH + H+ (R04439, EC 1.1.1.86). Catalysed by ketol-acid reductoisomerase: ilvC.
(4) (R)-2,3-Dihydroxy-3-methylbutanoate <=> 3-Methyl-2-oxobutanoic acid. (R)-2,3-Dihydroxy-3-methylbutanoate <=> 3-Methyl-2-oxobutanoic acid + H2O (R04441, EC 4.2.1.9). Catalysed by dihydroxy-acid dehydratase: ilvD (AB3N59_11785).
(5) 3-Methyl-2-oxobutanoic acid <=> L-Valine. Reaction R01214.
(6) New starting compound: 2-Oxobutanoate <=> (S)-2-Aceto-2-hydroxybutanoate. Pyruvate + 2-Oxobutanoate <=> (S)-2-Aceto-2-hydroxybutanoate + CO2 (R08648, EC 2.2.1.6). Catalysed by acetolactate synthase I/II/III large subunit: ilvB; acetolactate synthase I/III small subunit: ilvN.
(7) (S)-2-Aceto-2-hydroxybutanoate <=> (R)-3-Hydroxy-3-methyl-2-oxopentanoate (R05069, EC 1.1.1.86). Catalysed by ketol-acid reductoisomerase: ilvC.
(8) (R)-3-Hydroxy-3-methyl-2-oxopentanoate => (R)-2,3-Dihydroxy-3-methylpentanoate. (R)-2,3-Dihydroxy-3-methylpentanoate + NADP+ <=> (R)-3-Hydroxy-3-methyl-2-oxopentanoate + NADPH + H+ (R05068, EC 1.1.1.86). Catalysed by ketol-acid reductoisomerase: ilvC.
(9) (R)-2,3-Dihydroxy-3-methylpentanoate <=> (S)-3-Methyl-2-oxopentanoic acid. (R)-2,3-Dihydroxy-3-methylpentanoate <=> (S)-3-Methyl-2-oxopentanoic acid + H2O (R05070, EC 4.2.1.9). Catalysed by dihydroxy-acid dehydratase: ilvD.
(10) (S)-3-Methyl-2-oxopentanoic acid <=> L-Isoleucine. Reaction R02199.

[De novo purine biosynthesis, PRPP + glutamine => IMP (module M00048, complete in this genome)]
(1) 5-Phospho-alpha-D-ribose 1-diphosphate + L-Glutamine <=> 5-Phosphoribosylamine. 5-Phosphoribosylamine + Diphosphate + L-Glutamate <=> L-Glutamine + 5-Phospho-alpha-D-ribose 1-diphosphate + H2O (R01072, EC 2.4.2.14). Catalysed by amidophosphoribosyltransferase: purF (AB3N59_01015).
(2) 5-Phosphoribosylamine <=> 5'-Phosphoribosylglycinamide. ATP + 5-Phosphoribosylamine + Glycine <=> ADP + Orthophosphate + 5'-Phosphoribosylglycinamide (R04144, EC 6.3.4.13). Catalysed by phosphoribosylamine---glycine ligase: purD (AB3N59_02795).
(3) 5'-Phosphoribosylglycinamide <=> 5'-Phosphoribosyl-N-formylglycinamide. 10-Formyltetrahydrofolate + 5'-Phosphoribosylglycinamide <=> Tetrahydrofolate + 5'-Phosphoribosyl-N-formylglycinamide (R04325, EC 2.1.2.2). Catalysed by phosphoribosylglycinamide formyltransferase 1: purN (AB3N59_10005).
(4) 5'-Phosphoribosyl-N-formylglycinamide <=> 2-(Formamido)-N1-(5'-phosphoribosyl)acetamidine. ATP + 5'-Phosphoribosyl-N-formylglycinamide + L-Glutamine + H2O <=> ADP + Orthophosphate + 2-(Formamido)-N1-(5'-phosphoribosyl)acetamidine + L-Glutamate (R04463, EC 6.3.5.3). Catalysed by phosphoribosylformylglycinamidine synthase subunit PurS: purS (AB3N59_03695); phosphoribosylformylglycinamidine synthase subunit PurQ / glutaminase: purQ (AB3N59_03700); phosphoribosylformylglycinamidine synthase subunit PurL: purL (AB3N59_13780).
(5) 2-(Formamido)-N1-(5'-phosphoribosyl)acetamidine <=> Aminoimidazole ribotide. ATP + 2-(Formamido)-N1-(5'-phosphoribosyl)acetamidine <=> ADP + Orthophosphate + Aminoimidazole ribotide (R04208, EC 6.3.3.1). Catalysed by phosphoribosylformylglycinamidine cyclo-ligase: purM (AB3N59_06170).
(6) Aminoimidazole ribotide <=> 5-Carboxyamino-1-(5-phospho-D-ribosyl)imidazole. Reaction R07404.
(7) 5-Carboxyamino-1-(5-phospho-D-ribosyl)imidazole <=> 1-(5-Phospho-D-ribosyl)-5-amino-4-imidazolecarboxylate (R07405, EC 5.4.99.18). Catalysed by 5-(carboxyamino)imidazole ribonucleotide mutase: purE (AB3N59_13905).
(8) 1-(5-Phospho-D-ribosyl)-5-amino-4-imidazolecarboxylate <=> 1-(5'-Phosphoribosyl)-5-amino-4-(N-succinocarboxamide)-imidazole. Reaction R04591.
(9) 1-(5'-Phosphoribosyl)-5-amino-4-(N-succinocarboxamide)-imidazole <=> 1-(5'-Phosphoribosyl)-5-amino-4-imidazolecarboxamide. 1-(5'-Phosphoribosyl)-5-amino-4-(N-succinocarboxamide)-imidazole <=> Fumarate + 1-(5'-Phosphoribosyl)-5-amino-4-imidazolecarboxamide (R04559, EC 4.3.2.2). Catalysed by adenylosuccinate lyase: purB (AB3N59_06090).
(10) 1-(5'-Phosphoribosyl)-5-amino-4-imidazolecarboxamide <=> 1-(5'-Phosphoribosyl)-5-formamido-4-imidazolecarboxamide. 10-Formyltetrahydrofolate + 1-(5'-Phosphoribosyl)-5-amino-4-imidazolecarboxamide <=> Tetrahydrofolate + 1-(5'-Phosphoribosyl)-5-formamido-4-imidazolecarboxamide (R04560, EC 2.1.2.3). Catalysed by phosphoribosylaminoimidazolecarboxamide formyltransferase / IMP cyclohydrolase: purH (AB3N59_10010).
(11) 1-(5'-Phosphoribosyl)-5-formamido-4-imidazolecarboxamide <=> IMP. IMP + H2O <=> 1-(5'-Phosphoribosyl)-5-formamido-4-imidazolecarboxamide (R01127, EC 3.5.4.10). Catalysed by phosphoribosylaminoimidazolecarboxamide formyltransferase / IMP cyclohydrolase: purH.

[Glycolysis (Embden-Meyerhof pathway), glucose => pyruvate (module M00001, complete in this genome)]
(1) alpha-D-Glucose <=> alpha-D-Glucose 6-phosphate. ATP + alpha-D-Glucose <=> ADP + alpha-D-Glucose 6-phosphate (R01786, EC 2.7.1.2). Catalysed by glucokinase: AB3N59_14010.
(2) alpha-D-Glucose 6-phosphate <=> D-Fructose 6-phosphate (R13199, EC 5.3.1.9). Catalysed by glucose-6-phosphate isomerase: AB3N59_15735.
(3) D-Fructose 6-phosphate <=> D-Fructose 1,6-bisphosphate. Reaction R00756 or R05805.
(4) D-Fructose 1,6-bisphosphate <=> Glycerone phosphate + D-Glyceraldehyde 3-phosphate. Reaction R01068.
(5) Glycerone phosphate <=> D-Glyceraldehyde 3-phosphate. D-Glyceraldehyde 3-phosphate <=> Glycerone phosphate (R01015, EC 5.3.1.1). Catalysed by triosephosphate isomerase (TIM): tpiA (AB3N59_07580).
(6) D-Glyceraldehyde 3-phosphate <=> 3-Phospho-D-glyceroyl phosphate. D-Glyceraldehyde 3-phosphate + Orthophosphate + NAD+ <=> 3-Phospho-D-glyceroyl phosphate + NADH + H+ (R01061, EC 1.2.1.12). Catalysed by glyceraldehyde 3-phosphate dehydrogenase (phosphorylating): gap (AB3N59_07595).
(7) 3-Phospho-D-glyceroyl phosphate <=> 3-Phospho-D-glycerate. ATP + 3-Phospho-D-glycerate <=> ADP + 3-Phospho-D-glyceroyl phosphate (R01512, EC 2.7.2.3). Catalysed by phosphoglycerate kinase: pgk (AB3N59_07590).
(8) 3-Phospho-D-glycerate <=> 2-Phospho-D-glycerate. 2-Phospho-D-glycerate <=> 3-Phospho-D-glycerate (R01518, EC 5.4.2.12). Catalysed by 2,3-bisphosphoglycerate-independent phosphoglycerate mutase: gpmI (AB3N59_16530).
(9) 2-Phospho-D-glycerate <=> Phosphoenolpyruvate. 2-Phospho-D-glycerate <=> Phosphoenolpyruvate + H2O (R00658, EC 4.2.1.11). Catalysed by enolase 1/2/3: eno (AB3N59_10585).
(10) Phosphoenolpyruvate <=> Pyruvate. ATP + Pyruvate <=> ADP + Phosphoenolpyruvate (R00200, EC 2.7.1.40). Catalysed by pyruvate kinase: pyk (AB3N59_12895), pyk (AB3N59_18240).

[Gluconeogenesis, oxaloacetate => fructose-6P (module M00003, complete in this genome)]
(1) Oxaloacetate <=> Phosphoenolpyruvate. ATP + Oxaloacetate <=> ADP + Phosphoenolpyruvate + CO2 (R00341, EC 4.1.1.49). Catalysed by phosphoenolpyruvate carboxykinase (ATP): pckA (AB3N59_17130).
(2) Phosphoenolpyruvate <=> 2-Phospho-D-glycerate. Reaction R00658 (eno), as in step 9 of module M00001.
(3) 2-Phospho-D-glycerate <=> 3-Phospho-D-glycerate. Reaction R01518 (gpmI), as in step 8 of module M00001.
(4) 3-Phospho-D-glycerate <=> 3-Phospho-D-glyceroyl phosphate. Reaction R01512 (pgk), as in step 7 of module M00001.
(5) 3-Phospho-D-glyceroyl phosphate <=> D-Glyceraldehyde 3-phosphate. Reaction R01061 (gap), as in step 6 of module M00001.
(6) D-Glyceraldehyde 3-phosphate <=> Glycerone phosphate. Reaction R01015 (tpiA), as in step 5 of module M00001.
(7) Glycerone phosphate + D-Glyceraldehyde 3-phosphate <=> D-Fructose 1,6-bisphosphate. Reaction R01068.
(8) D-Fructose 1,6-bisphosphate <=> D-Fructose 6-phosphate. D-Fructose 1,6-bisphosphate + H2O <=> D-Fructose 6-phosphate + Orthophosphate (R00762, EC 3.1.3.11). Catalysed by fructose-1,6-bisphosphatase I: fbp (AB3N59_09255).

[Lysine biosynthesis, DAP aminotransferase pathway, aspartate => lysine (module M00527, complete in this genome)]
(1) L-Aspartate <=> 4-Phospho-L-aspartate. Reaction R00480.
(2) 4-Phospho-L-aspartate <=> L-Aspartate 4-semialdehyde. L-Aspartate 4-semialdehyde + Orthophosphate + NADP+ <=> 4-Phospho-L-aspartate + NADPH + H+ (R02291, EC 1.2.1.11). Catalysed by aspartate-semialdehyde dehydrogenase: asd (AB3N59_18230).
(3) L-Aspartate 4-semialdehyde <=> (2S,4S)-4-Hydroxy-2,3,4,5-tetrahydrodipicolinate. L-Aspartate 4-semialdehyde + Pyruvate <=> (2S,4S)-4-Hydroxy-2,3,4,5-tetrahydrodipicolinate + H2O (R10147, EC 4.3.3.7). Catalysed by 4-hydroxy-tetrahydrodipicolinate synthase: dapA (AB3N59_12425).
(4) (2S,4S)-4-Hydroxy-2,3,4,5-tetrahydrodipicolinate <=> 2,3,4,5-Tetrahydrodipicolinate. 2,3,4,5-Tetrahydrodipicolinate + NAD+ + H2O <=> (2S,4S)-4-Hydroxy-2,3,4,5-tetrahydrodipicolinate + NADH + H+ (R04198, EC 1.17.1.8). Catalysed by 4-hydroxy-tetrahydrodipicolinate reductase: dapB (AB3N59_12420). Alternatively: 2,3,4,5-Tetrahydrodipicolinate + NADP+ + H2O <=> (2S,4S)-4-Hydroxy-2,3,4,5-tetrahydrodipicolinate + NADPH + H+ (R04199, EC 1.17.1.8). Catalysed by 4-hydroxy-tetrahydrodipicolinate reductase: dapB.
(5) 2,3,4,5-Tetrahydrodipicolinate <=> LL-2,6-Diaminoheptanedioate. Reaction R07613.
(6) LL-2,6-Diaminoheptanedioate <=> meso-2,6-Diaminoheptanedioate (R02735, EC 5.1.1.7). Catalysed by diaminopimelate epimerase: dapF (AB3N59_00360).
(7) meso-2,6-Diaminoheptanedioate <=> L-Lysine. meso-2,6-Diaminoheptanedioate <=> L-Lysine + CO2 (R00451, EC 4.1.1.20). Catalysed by diaminopimelate decarboxylase: AB3N59_04000.

[PreQ1 biosynthesis, GTP => 7-Aminomethyl-7-deazaguanine (module M00988, complete in this genome)]
(1) GTP <=> Formamidopyrimidine nucleoside triphosphate. GTP + H2O <=> Formamidopyrimidine nucleoside triphosphate (R00428, EC 3.5.4.16). Catalysed by GTP cyclohydrolase IA: folE (AB3N59_17770).
(2) Formamidopyrimidine nucleoside triphosphate <=> 2,5-Diaminopyrimidine nucleoside triphosphate. Formamidopyrimidine nucleoside triphosphate + H2O <=> 2,5-Diaminopyrimidine nucleoside triphosphate + Formate (R05046, EC 3.5.4.16). Catalysed by GTP cyclohydrolase IA: folE.
(3) 2,5-Diaminopyrimidine nucleoside triphosphate <=> 2,5-Diamino-6-(5'-triphosphoryl-3',4'-trihydroxy-2'-oxopentyl)-amino-4-oxopyrimidine (R05048, EC 3.5.4.16). Catalysed by GTP cyclohydrolase IA: folE.
(4) 2,5-Diamino-6-(5'-triphosphoryl-3',4'-trihydroxy-2'-oxopentyl)-amino-4-oxopyrimidine <=> 7,8-Dihydroneopterin 3'-triphosphate. 7,8-Dihydroneopterin 3'-triphosphate + H2O <=> 2,5-Diamino-6-(5'-triphosphoryl-3',4'-trihydroxy-2'-oxopentyl)-amino-4-oxopyrimidine (R04639, EC 3.5.4.16). Catalysed by GTP cyclohydrolase IA: folE.
(5) 7,8-Dihydroneopterin 3'-triphosphate <=> 6-Carboxy-5,6,7,8-tetrahydropterin. Reaction R09959.
(6) 6-Carboxy-5,6,7,8-tetrahydropterin <=> 7-Carboxy-7-carbaguanine. Reaction R10002.
(7) 7-Carboxy-7-carbaguanine <=> 7-Cyano-7-carbaguanine. 2 ATP + Ammonia + 7-Carboxy-7-carbaguanine <=> 2 AMP + 2 Diphosphate + 7-Cyano-7-carbaguanine (R09978, EC 6.3.4.20). Catalysed by 7-cyano-7-deazaguanine synthase: queC (AB3N59_16875).
(8) 7-Cyano-7-carbaguanine <=> 7-Aminomethyl-7-carbaguanine. 7-Aminomethyl-7-carbaguanine + 2 NADP+ <=> 7-Cyano-7-carbaguanine + 2 NADPH + 2 H+ (R07605, EC 1.7.1.13). Catalysed by 7-cyano-7-deazaguanine reductase: queF (AB3N59_08610).

[NAD biosynthesis, aspartate => quinolinate => NAD (module M00115, complete in this genome)]
(1) L-Aspartate <=> Iminoaspartate. L-Aspartate + Oxygen <=> Iminoaspartate + Hydrogen peroxide (R00481, EC 1.4.3.16). Catalysed by L-aspartate oxidase: nadB (AB3N59_07055).
(2) Iminoaspartate <=> Quinolinate. Quinolinate + 2 H2O + Orthophosphate <=> Iminoaspartate + Glycerone phosphate (R04292, EC 2.5.1.72). Catalysed by quinolinate synthase: nadA (AB3N59_15640).
(3) Quinolinate <=> Nicotinate D-ribonucleotide. Nicotinate D-ribonucleotide + Diphosphate + CO2 <=> Quinolinate + 5-Phospho-alpha-D-ribose 1-diphosphate (R03348, EC 2.4.2.19). Catalysed by nicotinate-nucleotide pyrophosphorylase (carboxylating): nadC (AB3N59_06065).
(4) Nicotinate D-ribonucleotide <=> Deamino-NAD+. ATP + Nicotinate D-ribonucleotide <=> Diphosphate + Deamino-NAD+ (R03005, EC 2.7.7.18). Catalysed by nicotinate-nucleotide adenylyltransferase: nadD (AB3N59_13890).
(5) Deamino-NAD+ <=> NAD+. ATP + Deamino-NAD+ + L-Glutamine + H2O <=> AMP + Diphosphate + NAD+ + L-Glutamate (R00257, EC 6.3.5.1). Catalysed by NAD+ synthase (glutamine-hydrolysing): nadE (AB3N59_12085).

[Tryptophan biosynthesis, chorismate => tryptophan (module M00023, complete in this genome)]
(1) Chorismate <=> Anthranilate. Chorismate + Ammonia <=> Anthranilate + Pyruvate + H2O (R00985, EC 4.1.3.27). Catalysed by anthranilate synthase component I: trpE (AB3N59_16435). Alternatively: Chorismate + L-Glutamine <=> Anthranilate + Pyruvate + L-Glutamate (R00986, EC 4.1.3.27). Catalysed by anthranilate synthase component I: trpE.
(2) Anthranilate <=> N-(5-Phospho-D-ribosyl)anthranilate. Reaction R01073.
(3) N-(5-Phospho-D-ribosyl)anthranilate <=> 1-(2-Carboxyphenylamino)-1-deoxy-D-ribulose 5-phosphate (R03509, EC 5.3.1.24). Catalysed by phosphoribosylanthranilate isomerase: AB3N59_08920.
(4) 1-(2-Carboxyphenylamino)-1-deoxy-D-ribulose 5-phosphate <=> Indoleglycerol phosphate. Reaction R03508.
(5) Indoleglycerol phosphate <=> L-Tryptophan. L-Serine + Indoleglycerol phosphate <=> L-Tryptophan + D-Glyceraldehyde 3-phosphate + H2O (R02722, EC 4.2.1.20). Catalysed by tryptophan synthase alpha chain: trpA (AB3N59_12335).

[Glycine cleavage system (module M00621, complete in this genome)]
(1) Glycine + Lipoylprotein <=> [Protein]-S8-aminomethyldihydrolipoyllysine + CO2 (R03425, EC 1.4.4.2). Catalysed by glycine cleavage system P protein (glycine dehydrogenase): gcvP (AB3N59_01435).
(2) [Protein]-S8-aminomethyldihydrolipoyllysine + Tetrahydrofolate <=> Dihydrolipoylprotein + 5,10-Methylenetetrahydrofolate + Ammonia (R04125, EC 2.1.2.10). Catalysed by glycine cleavage system T protein (aminomethyltransferase): gcvT (AB3N59_01445).
(3) Dihydrolipoylprotein <=> Lipoylprotein. Dihydrolipoylprotein + NAD+ <=> Lipoylprotein + NADH + H+ (R03815, EC 1.8.1.4). Catalysed by dihydrolipoyl dehydrogenase: lpdA (AB3N59_11625), lpdA (AB3N59_13115).
(4) From the substrate of step 2: Glycine + Tetrahydrofolate <=> Ammonia + 5,10-Methylenetetrahydrofolate. Glycine + Tetrahydrofolate + NAD+ <=> 5,10-Methylenetetrahydrofolate + Ammonia + CO2 + NADH + H+ (R01221, EC 1.4.1.27). Catalysed by glycine cleavage system P protein (glycine dehydrogenase): gcvP; dihydrolipoyl dehydrogenase: lpdA; glycine cleavage system T protein (aminomethyltransferase): gcvT; glycine cleavage system H protein: gcvH (AB3N59_01440).

[Lipoic acid biosynthesis, plants and bacteria, octanoyl-ACP => dihydrolipoyl-E2/H (module M00881, complete in this genome)]
(1) Octanoyl-[acp] <=> [Lipoyl-carrier protein E2]-N6-octanoyl-L-lysine. Octanoyl-[acp] + Lipoyl-carrier protein E2 <=> [Lipoyl-carrier protein E2]-N6-octanoyl-L-lysine + Acyl-carrier protein (R12427, EC 2.3.1.181). Catalysed by lipoyl(octanoyl) transferase: lipB (AB3N59_07685).
(2) [Lipoyl-carrier protein E2]-N6-octanoyl-L-lysine <=> Enzyme N6-(dihydrolipoyl)lysine. [Lipoyl-carrier protein E2]-N6-octanoyl-L-lysine + [Fe-S] cluster scaffold protein carrying a [4Fe-4S]2+ cluster + 2 S-Adenosyl-L-methionine + 2 Reduced [2Fe-2S] ferredoxin + 8 H+ <=> Enzyme N6-(dihydrolipoyl)lysine + [Fe-S] cluster scaffold protein + 2 Hydrogen sulfide + 4 Fe2+ + 2 L-Methionine + 2 5'-Deoxyadenosine + 2 Oxidized [2Fe-2S] ferredoxin (R12423, EC 2.8.1.8). Catalysed by lipoyl synthase: lipA (AB3N59_10045).
(3) From the substrate of step 1: Octanoyl-[acp] <=> [Glycine cleavage system H]-N6-octanoyl-L-lysine. Octanoyl-[acp] + Glycine cleavage system H <=> [Glycine cleavage system H]-N6-octanoyl-L-lysine + Acyl-carrier protein (R12428, EC 2.3.1.181). Catalysed by lipoyl(octanoyl) transferase: lipB.
(4) [Glycine cleavage system H]-N6-octanoyl-L-lysine <=> Dihydrolipoylprotein. [Glycine cleavage system H]-N6-octanoyl-L-lysine + [Fe-S] cluster scaffold protein carrying a [4Fe-4S]2+ cluster + 2 S-Adenosyl-L-methionine + 2 Reduced [2Fe-2S] ferredoxin + 8 H+ <=> Dihydrolipoylprotein + [Fe-S] cluster scaffold protein + 2 Hydrogen sulfide + 4 Fe2+ + 2 L-Methionine + 2 5'-Deoxyadenosine + 2 Oxidized [2Fe-2S] ferredoxin (R12424, EC 2.8.1.8). Catalysed by lipoyl synthase: lipA.

[Citrate cycle, first carbon oxidation, oxaloacetate => 2-oxoglutarate (module M00010, complete in this genome)]
(1) Oxaloacetate + Acetyl-CoA <=> Citrate. Reaction R00351.
(2) Citrate <=> Isocitrate. Reaction R01325 then R01900 or R01324.
(3) Isocitrate <=> 2-Oxoglutarate. Isocitrate + NADP+ <=> Oxalosuccinate + NADPH + H+ (R01899, EC 1.1.1.42). Catalysed by isocitrate dehydrogenase: AB3N59_01175. Then: Oxalosuccinate <=> 2-Oxoglutarate + CO2 (R00268, EC 1.1.1.42). Catalysed by isocitrate dehydrogenase: AB3N59_01175. Alternatively: Isocitrate + NADP+ <=> 2-Oxoglutarate + CO2 + NADPH + H+ (R00267, EC 1.1.1.42). Catalysed by isocitrate dehydrogenase: AB3N59_01175.

[Pantothenate biosynthesis, valine/L-aspartate => pantothenate (module M00119, complete in this genome)]
(1) L-Valine <=> 3-Methyl-2-oxobutanoic acid. Reaction R01214.
(2) 3-Methyl-2-oxobutanoic acid <=> 2-Dehydropantoate. 5,10-Methylenetetrahydrofolate + 3-Methyl-2-oxobutanoic acid + H2O <=> Tetrahydrofolate + 2-Dehydropantoate (R01226, EC 2.1.2.11). Catalysed by 3-methyl-2-oxobutanoate hydroxymethyltransferase: panB (AB3N59_01570).
(3) 2-Dehydropantoate <=> (R)-Pantoate. Reaction R02472.
(4) New starting compound: L-Aspartate <=> beta-Alanine. L-Aspartate <=> beta-Alanine + CO2 (R00489, EC 4.1.1.11). Catalysed by aspartate 1-decarboxylase: panD (AB3N59_07675).
(5) (R)-Pantoate + beta-Alanine <=> Pantothenate. ATP + (R)-Pantoate + beta-Alanine <=> AMP + Diphosphate + Pantothenate (R02473, EC 6.3.2.1). Catalysed by pantoate--beta-alanine ligase: panC (AB3N59_10755).

[Pentose phosphate pathway, non-oxidative phase, fructose-6P => ribose-5P (module M00007, complete in this genome)]
(1) D-Fructose 6-phosphate + D-Glyceraldehyde 3-phosphate <=> D-Erythrose 4-phosphate + D-Xylulose 5-phosphate. Reaction R01067.
(2) D-Erythrose 4-phosphate + D-Fructose 6-phosphate <=> Sedoheptulose 7-phosphate + D-Glyceraldehyde 3-phosphate. Sedoheptulose 7-phosphate + D-Glyceraldehyde 3-phosphate <=> D-Erythrose 4-phosphate + D-Fructose 6-phosphate (R08575, EC 2.2.1.2). Catalysed by transaldolase: fsa (AB3N59_10025).
(3) Sedoheptulose 7-phosphate + D-Glyceraldehyde 3-phosphate <=> D-Ribose 5-phosphate + D-Xylulose 5-phosphate. Reaction R01641.
(4) D-Xylulose 5-phosphate <=> D-Ribulose 5-phosphate. D-Ribulose 5-phosphate <=> D-Xylulose 5-phosphate (R01529, EC 5.1.3.1). Catalysed by ribulose-phosphate 3-epimerase: rpe (AB3N59_09550).
(5) D-Ribulose 5-phosphate <=> D-Ribose 5-phosphate. D-Ribose 5-phosphate <=> D-Ribulose 5-phosphate (R01056, EC 5.3.1.6). Catalysed by ribose 5-phosphate isomerase B: rpiB (AB3N59_16945).

[Biotin biosynthesis, pimeloyl-ACP/CoA => biotin (module M00123, complete in this genome)]
(1) Pimeloyl-[acyl-carrier protein] <=> 8-Amino-7-oxononanoate. Reaction R10124.
(2) New starting compound: Pimeloyl-CoA <=> 8-Amino-7-oxononanoate. Reaction R03210.
(3) 8-Amino-7-oxononanoate <=> 7,8-Diaminononanoate. S-Adenosyl-L-methionine + 8-Amino-7-oxononanoate <=> S-Adenosyl-4-methylthio-2-oxobutanoate + 7,8-Diaminononanoate (R03231, EC 2.6.1.62). Catalysed by adenosylmethionine---8-amino-7-oxononanoate aminotransferase: bioA (AB3N59_08890).
(4) 7,8-Diaminononanoate <=> Dethiobiotin. ATP + 7,8-Diaminononanoate + CO2 <=> ADP + Orthophosphate + Dethiobiotin (R03182, EC 6.3.3.3). Catalysed by dethiobiotin synthetase: bioD (AB3N59_08885).
(5) Dethiobiotin <=> Biotin. Dethiobiotin + Sulfur donor + 2 S-Adenosyl-L-methionine + 2 e- + 2 H+ <=> Biotin + 2 L-Methionine + 2 5'-Deoxyadenosine (R01078, EC 2.8.1.6). Catalysed by biotin synthase: bioB (AB3N59_08895).

[Isoleucine biosynthesis, pyruvate => 2-oxobutanoate (module M00535, complete in this genome)]
(1) Pyruvate <=> (R)-2-Methylmalate. Reaction R07399.
(2) (R)-2-Methylmalate <=> 2-Methylmaleate. (R)-2-Methylmalate <=> 2-Methylmaleate + H2O (R03896, EC 4.2.1.35). Catalysed by 3-isopropylmalate/(R)-2-methylmalate dehydratase large subunit: leuC (AB3N59_08670); 3-isopropylmalate/(R)-2-methylmalate dehydratase small subunit: leuD (AB3N59_08675).
(3) 2-Methylmaleate <=> D-erythro-3-Methylmalate. 2-Methylmaleate + H2O <=> D-erythro-3-Methylmalate (R03898, EC 4.2.1.35). Catalysed by 3-isopropylmalate/(R)-2-methylmalate dehydratase large subunit: leuC; 3-isopropylmalate/(R)-2-methylmalate dehydratase small subunit: leuD.
(4) D-erythro-3-Methylmalate <=> 2-Oxobutanoate. 2-Oxobutanoate + CO2 + NADH + H+ <=> D-erythro-3-Methylmalate + NAD+ (R00994, EC 1.1.1.85). Catalysed by 3-isopropylmalate dehydrogenase: leuB (AB3N59_08935).

[Leucine biosynthesis, 2-oxoisovalerate => 2-oxoisocaproate (module M00432, complete in this genome)]
(1) 3-Methyl-2-oxobutanoic acid + Acetyl-CoA <=> alpha-Isopropylmalate. Reaction R01213.
(2) alpha-Isopropylmalate => (2R,3S)-3-Isopropylmalate. alpha-Isopropylmalate <=> 2-Isopropylmaleate + H2O (R03968, EC 4.2.1.33). Catalysed by 3-isopropylmalate/(R)-2-methylmalate dehydratase large subunit: leuC; 3-isopropylmalate/(R)-2-methylmalate dehydratase small subunit: leuD. Then: (2R,3S)-3-Isopropylmalate <=> 2-Isopropylmaleate + H2O (R04001, EC 4.2.1.33). Catalysed by 3-isopropylmalate/(R)-2-methylmalate dehydratase large subunit: leuC; 3-isopropylmalate/(R)-2-methylmalate dehydratase small subunit: leuD.
(3) (2R,3S)-3-Isopropylmalate <=> 4-Methyl-2-oxopentanoate. (2R,3S)-3-Isopropylmalate + NAD+ <=> (2S)-2-Isopropyl-3-oxosuccinate + NADH + H+ (R04426, EC 1.1.1.85). Catalysed by 3-isopropylmalate dehydrogenase: leuB. Then: 4-Methyl-2-oxopentanoate + CO2 <=> (2S)-2-Isopropyl-3-oxosuccinate (R01652). Non-enzymatic.

[Thiamine salvage pathway, HMP/HET => TMP (module M00899, complete in this genome)]
(1) 5-(2-Hydroxyethyl)-4-methylthiazole <=> 4-Methyl-5-(2-phosphooxyethyl)thiazole. ATP + 5-(2-Hydroxyethyl)-4-methylthiazole <=> ADP + 4-Methyl-5-(2-phosphooxyethyl)thiazole (R04448, EC 2.7.1.50). Catalysed by hydroxyethylthiazole kinase: thiM (AB3N59_14635).
(2) New starting compound: 4-Amino-5-hydroxymethyl-2-methylpyrimidine <=> 4-Amino-2-methyl-5-(phosphooxymethyl)pyrimidine. ATP + 4-Amino-5-hydroxymethyl-2-methylpyrimidine <=> ADP + 4-Amino-2-methyl-5-(phosphooxymethyl)pyrimidine (R03471, EC 2.7.1.49). Catalysed by hydroxymethylpyrimidine/phosphomethylpyrimidine kinase: thiD (AB3N59_00575).
(3) 4-Amino-2-methyl-5-(phosphooxymethyl)pyrimidine <=> 4-Amino-5-hydroxymethyl-2-methylpyrimidine diphosphate. ATP + 4-Amino-2-methyl-5-(phosphooxymethyl)pyrimidine <=> ADP + 4-Amino-5-hydroxymethyl-2-methylpyrimidine diphosphate (R04509, EC 2.7.4.7). Catalysed by hydroxymethylpyrimidine/phosphomethylpyrimidine kinase: thiD.
(4) 4-Amino-5-hydroxymethyl-2-methylpyrimidine diphosphate + 4-Methyl-5-(2-phosphooxyethyl)thiazole <=> Thiamin monophosphate. Reaction R03223.

[Cysteine biosynthesis, serine => cysteine (module M00021, complete in this genome)]
(1) L-Serine <=> O-Acetyl-L-serine. L-Serine + Acetyl-CoA <=> O-Acetyl-L-serine + CoA (R00586, EC 2.3.1.30). Catalysed by serine O-acetyltransferase: cysE (AB3N59_00270).
(2) O-Acetyl-L-serine + Hydrogen sulfide <=> L-Cysteine. O-Acetyl-L-serine + Hydrogen sulfide <=> L-Cysteine + Acetate (R00897, EC 2.5.1.47). Catalysed by cysteine synthase: AB3N59_07145, AB3N59_08680.

[Proline biosynthesis, glutamate => proline (module M00015, complete in this genome)]
(1) L-Glutamate <=> L-Glutamyl 5-phosphate. ATP + L-Glutamate <=> ADP + L-Glutamyl 5-phosphate (R00239, EC 2.7.2.11). Catalysed by glutamate 5-kinase: proB (AB3N59_13880).
(2) L-Glutamyl 5-phosphate <=> L-Glutamate 5-semialdehyde. Reaction R03313.
(3) L-Glutamate 5-semialdehyde <=> (S)-1-Pyrroline-5-carboxylate. L-Glutamate 5-semialdehyde <=> (S)-1-Pyrroline-5-carboxylate + H2O (R03314). Non-enzymatic.
(4) (S)-1-Pyrroline-5-carboxylate <=> L-Proline. L-Proline + NADP+ <=> (S)-1-Pyrroline-5-carboxylate + NADPH + H+ (R01251, EC 1.5.1.2). Catalysed by pyrroline-5-carboxylate reductase: proC (AB3N59_11920).

[Phosphatidylethanolamine (PE) biosynthesis, PA => PS => PE (module M00093, complete in this genome)]
(1) Phosphatidate <=> CDP-diacylglycerol. Reaction R01799.
(2) CDP-diacylglycerol <=> Phosphatidylserine. CDP-diacylglycerol + L-Serine <=> CMP + Phosphatidylserine (R01800, EC 2.7.8.8). Catalysed by CDP-diacylglycerol---serine O-phosphatidyltransferase: pssA (AB3N59_13950).
(3) Phosphatidylserine <=> Phosphatidylethanolamine. Phosphatidylserine <=> Phosphatidylethanolamine + CO2 (R02055, EC 4.1.1.65). Catalysed by phosphatidylserine decarboxylase: asd (AB3N59_11195).

[GDP-L-Fuc biosynthesis, GDP-Man => GDP-L-Fuc (module M01016, complete in this genome)]
(1) GDP-mannose <=> GDP-4-dehydro-6-deoxy-D-mannose. GDP-mannose <=> GDP-4-dehydro-6-deoxy-D-mannose + H2O (R00888, EC 4.2.1.47). Catalysed by GDPmannose 4,6-dehydratase: gmd (AB3N59_02160).
(2) GDP-4-dehydro-6-deoxy-D-mannose <=> GDP-L-fucose. GDP-L-fucose + NADP+ <=> GDP-4-dehydro-6-deoxy-D-mannose + NADPH + H+ (R05692, EC 1.1.1.271). Catalysed by GDP-L-fucose synthase: AB3N59_07220.

[Histidine biosynthesis, PRPP => histidine (module M00026, partly present)]
(1) 5-Phospho-alpha-D-ribose 1-diphosphate <=> 1-(5-Phospho-D-ribosyl)-ATP. 1-(5-Phospho-D-ribosyl)-ATP + Diphosphate <=> ATP + 5-Phospho-alpha-D-ribose 1-diphosphate (R01071, EC 2.4.2.17). Catalysed by ATP phosphoribosyltransferase: hisG (AB3N59_12975).
(2) 1-(5-Phospho-D-ribosyl)-ATP <=> Phosphoribosyl-AMP. 1-(5-Phospho-D-ribosyl)-ATP + H2O <=> Phosphoribosyl-AMP + Diphosphate (R04035, EC 3.6.1.31). Catalysed by phosphoribosyl-ATP pyrophosphohydrolase: hisE (AB3N59_04670).
(3) Phosphoribosyl-AMP <=> 5-(5-Phospho-D-ribosylaminoformimino)-1-(5-phosphoribosyl)-imidazole-4-carboxamide. Reaction R04037.
(4) 5-(5-Phospho-D-ribosylaminoformimino)-1-(5-phosphoribosyl)-imidazole-4-carboxamide <=> N-(5'-Phospho-D-1'-ribulosylformimino)-5-amino-1-(5''-phospho-D-ribosyl)-4-imidazolecarboxamide (R04640, EC 5.3.1.16). Catalysed by phosphoribosylformimino-5-aminoimidazole carboxamide ribotide isomerase: hisA (AB3N59_00550).
(5) N-(5'-Phospho-D-1'-ribulosylformimino)-5-amino-1-(5''-phospho-D-ribosyl)-4-imidazolecarboxamide <=> D-erythro-1-(Imidazol-4-yl)glycerol 3-phosphate. N-(5'-Phospho-D-1'-ribulosylformimino)-5-amino-1-(5''-phospho-D-ribosyl)-4-imidazolecarboxamide + L-Glutamine <=> D-erythro-1-(Imidazol-4-yl)glycerol 3-phosphate + 1-(5'-Phosphoribosyl)-5-amino-4-imidazolecarboxamide + L-Glutamate (R04558, EC 4.3.2.10). Catalysed by imidazole glycerol-phosphate synthase subunit HisH: hisH (AB3N59_00545), hisH (AB3N59_07400).
(6) D-erythro-1-(Imidazol-4-yl)glycerol 3-phosphate <=> 3-(Imidazol-4-yl)-2-oxopropyl phosphate. D-erythro-1-(Imidazol-4-yl)glycerol 3-phosphate <=> 3-(Imidazol-4-yl)-2-oxopropyl phosphate + H2O (R03457, EC 4.2.1.19). Catalysed by imidazoleglycerol-phosphate dehydratase: hisB (AB3N59_00540).
(7) 3-(Imidazol-4-yl)-2-oxopropyl phosphate <=> L-Histidinol phosphate. L-Histidinol phosphate + 2-Oxoglutarate <=> 3-(Imidazol-4-yl)-2-oxopropyl phosphate + L-Glutamate (R03243, EC 2.6.1.9). Catalysed by histidinol-phosphate aminotransferase: hisC (AB3N59_06200).
(8) L-Histidinol phosphate <=> L-Histidinol. Reaction R03013.
(9) L-Histidinol <=> L-Histidinal. L-Histidinol + NAD+ <=> L-Histidinal + NADH + H+ (R03012, EC 1.1.1.23). Catalysed by histidinol dehydrogenase: hisD (AB3N59_10760).
(10) L-Histidinal <=> L-Histidine. L-Histidinal + H2O + NAD+ <=> L-Histidine + NADH + H+ (R01163, EC 1.1.1.23). Catalysed by histidinol dehydrogenase: hisD.

[C5 isoprenoid biosynthesis, non-mevalonate pathway (module M00096, partly present)]
(1) D-Glyceraldehyde 3-phosphate + Pyruvate <=> 1-Deoxy-D-xylulose 5-phosphate. Pyruvate + D-Glyceraldehyde 3-phosphate <=> 1-Deoxy-D-xylulose 5-phosphate + CO2 (R05636, EC 2.2.1.7). Catalysed by 1-deoxy-D-xylulose-5-phosphate synthase: dxs (AB3N59_12320).
(2) 1-Deoxy-D-xylulose 5-phosphate <=> 2-C-Methyl-D-erythritol 4-phosphate. 2-C-Methyl-D-erythritol 4-phosphate + NADP+ <=> 1-Deoxy-D-xylulose 5-phosphate + NADPH + H+ (R05688, EC 1.1.1.267). Catalysed by 1-deoxy-D-xylulose-5-phosphate reductoisomerase: dxr (AB3N59_12355).
(3) 2-C-Methyl-D-erythritol 4-phosphate <=> 4-(Cytidine 5'-diphospho)-2-C-methyl-D-erythritol. Reaction R05633.
(4) 4-(Cytidine 5'-diphospho)-2-C-methyl-D-erythritol <=> 2-Phospho-4-(cytidine 5'-diphospho)-2-C-methyl-D-erythritol. Reaction R05634.
(5) 2-Phospho-4-(cytidine 5'-diphospho)-2-C-methyl-D-erythritol <=> 2-C-Methyl-D-erythritol 2,4-cyclodiphosphate. 2-Phospho-4-(cytidine 5'-diphospho)-2-C-methyl-D-erythritol <=> 2-C-Methyl-D-erythritol 2,4-cyclodiphosphate + CMP (R05637, EC 4.6.1.12). Catalysed by 2-C-methyl-D-erythritol 2,4-cyclodiphosphate synthase: ispF (AB3N59_15645).
